A KEGG organism pathway
Organism: Bradyrhizobium sp. BWA-3-5 (Prokaryotes > Bacteria > Alphaproteobacteria > Bradyrhizobium)
The steps and any description are KEGG's general ones. This genome's genes are matched to them by orthology.
Only part of this genome's gene assignments is listed here.

[Reactions]
- 3-Methyl-2-oxobutanoic acid => 2-Dehydropantoate. 5,10-Methylenetetrahydrofolate + 3-Methyl-2-oxobutanoic acid + H2O <=> Tetrahydrofolate + 2-Dehydropantoate (R01226, EC 2.1.2.11). Catalysed by 3-methyl-2-oxobutanoate hydroxymethyltransferase: panB (RX331_21800).
- Pantetheine 4'-phosphate <=> Dephospho-CoA. ATP + Pantetheine 4'-phosphate <=> Diphosphate + Dephospho-CoA (R03035, EC 2.7.7.3). Catalysed by pantetheine-phosphate adenylyltransferase: coaD (RX331_18525).
- (R)-Pantoate + beta-Alanine => Pantothenate. ATP + (R)-Pantoate + beta-Alanine <=> AMP + Diphosphate + Pantothenate (R02473, EC 6.3.2.1). Catalysed by pantoate--beta-alanine ligase: panC (RX331_16395).
- Pantothenate => D-4'-Phosphopantothenate. ATP + Pantothenate <=> ADP + D-4'-Phosphopantothenate (R03018, EC 2.7.1.33). Catalysed by type I pantothenate kinase: coaA (RX331_00895).
- Pantetheine 4'-phosphate <=> Dephospho-CoA. Dephospho-CoA + H2O <=> Pantetheine 4'-phosphate + AMP (R03036, EC 3.6.1.9). Catalysed by nucleoside triphosphate diphosphatase: mazG (RX331_19335).
- CoA + Apo-[acyl-carrier protein] => Acyl-carrier protein + Adenosine 3',5'-bisphosphate. CoA + Apo-[acyl-carrier protein] <=> Adenosine 3',5'-bisphosphate + Acyl-carrier protein (R01625, EC 2.7.8.7). Catalysed by holo-[acyl-carrier protein] synthase: acpS (RX331_16845).
- Pyruvate => (S)-2-Acetolactate. (S)-2-Acetolactate + CO2 <=> 2 Pyruvate (R00226, EC 2.2.1.6). Catalysed by acetolactate synthase I/III small subunit: ilvN (RX331_08455).
- (S)-2-Acetolactate => (R)-2,3-Dihydroxy-3-methylbutanoate. (R)-2,3-Dihydroxy-3-methylbutanoate + NADP+ <=> (S)-2-Acetolactate + NADPH + H+ (R04439, EC 1.1.1.86). Catalysed by ketol-acid reductoisomerase: ilvC (RX331_08475).
- Pantetheine => Pantetheine 4'-phosphate. ATP + Pantetheine <=> ADP + Pantetheine 4'-phosphate (R02971, EC 2.7.1.33). Catalysed by type I pantothenate kinase: coaA.
- N-((R)-Pantothenoyl)-L-cysteine => (R)-4'-Phosphopantothenoyl-L-cysteine. ATP + N-((R)-Pantothenoyl)-L-cysteine <=> ADP + (R)-4'-Phosphopantothenoyl-L-cysteine (R04391, EC 2.7.1.33). Catalysed by type I pantothenate kinase: coaA.

This pathway is Pantothenate and CoA biosynthesis - Bradyrhizobium sp. BWA-3-5.
KEGG pathway brab00770
Class: Metabolism > Metabolism of cofactors and vitamins

[Modules complete in this genome]
- Valine/isoleucine biosynthesis, pyruvate => valine / 2-oxobutanoate => isoleucine (M00019)
- Coenzyme A biosynthesis, pantothenate => CoA (M00120)
